One subsystem of EMBL GEMs Pseudomonas mendocina ymp, a genome-scale metabolic model of Pseudomonas mendocina ymp: 12 reactions and 9 genes.
The model file names no subsystems; reactions are grouped by the subsystem or pathway that their identifiers have in BiGG, VMH, KEGG or MetaCyc, so a group may be only a fragment of its pathway.

- H2O + Two linked disacharide pentapeptide and tripeptide murein units (uncrosslinked, middle of chain) -> D-Alanine + Two linked disacharide tetrapeptide and tripeptide murein units (uncrosslinked, middle of chain) in the periplasm. Murein D,D-carboxypeptidase (murein5p3p) (periplasm) (EC 3.4.16.4), encoded by WP_003240203.1 or WP_012019157.1.
- H2O + Two linked disacharide tetrapeptide and tripeptide murein units (uncrosslinked, middle of chain) -> D-Alanine + Two linked disacharide tripeptide murein units (uncrosslinked, middle of chain) in the periplasm. Murein L,D-carboxypeptidase (murein4p3p) (periplasm) (EC 3.4.17.13), no gene assigned.
- 2 Undecaprenyl-diphospho-N-acetylmuramoyl-(N-acetylglucosamine)-L-ala-D-glu-meso-2,6-diaminopimeloyl-D-ala-D-ala [cytosol] -> 2 H+ [cytosol] + 2 Undecaprenyl diphosphate [cytosol] + Two linked disacharide pentapeptide murein units (uncrosslinked, middle of chain) [periplasm]. Murein polymerizing transglycosylase, encoded by WP_004373817.1 or WP_011920759.1 or WP_011920908.1 or WP_011921084.1 or (WP_011920759.1 and WP_011921043.1) or (WP_011920908.1 and WP_011921043.1) or (WP_011921043.1 and WP_011921084.1).
- Two linked disacharide pentapeptide murein units (uncrosslinked, middle of chain) -> D-Alanine + Two disacharide linked murein units, pentapeptide crosslinked tetrapeptide (A2pm->D-ala) (middle of chain) in the periplasm. Murein crosslinking transpeptidase 1A:(A2pm->D-ala) (periplasm), encoded by WP_003240197.1 or WP_003242973.1 or WP_011920759.1 or WP_011921084.1.
- H2O + Two disacharide linked murein units, pentapeptide crosslinked tetrapeptide (A2pm->D-ala) (middle of chain) -> D-Alanine + Two disacharide linked murein units, tetrapeptide corsslinked tetrapeptide (A2pm->D-ala) (middle of chain) in the periplasm. Murein D,D-carboxypeptidase (murein5px4p) (periplasm) (EC 3.4.16.4), encoded by WP_003240203.1 or WP_012019157.1.
- H2O + Two disacharide linked murein units, pentapeptide crosslinked tetrapeptide (A2pm->D-ala) (middle of chain) -> D-Alanyl-D-alanine + Two disacharide linked murein units, tripeptide crosslinked tetrapeptide (A2pm->D-ala) (middle of chain) in the periplasm. Murein L,D-carboxypeptidase (murein5px4p) (periplasm) (EC 3.4.17.13), no gene assigned.
- Two linked disacharide pentapeptide murein units (uncrosslinked, middle of chain) -> D-Alanyl-D-alanine + Two disacharide linked murein units, pentapeptide corsslinked tripeptide (A2pm->A2pm) (middle of chain) in the periplasm. Murein crosslinking transpeptidase 1B:(A2pm->A2pm) (periplasm), encoded by WP_011920759.1 or WP_011921084.1.
- H2O + Two linked disacharide pentapeptide murein units (uncrosslinked, middle of chain) -> D-Alanine + Two linked disacharide pentapeptide and tetrapeptide murein units (uncrosslinked, middle of chain) in the periplasm. Murein D,D-carboxypeptidase (murein5p5p) (periplasm) (EC 3.4.16.4), encoded by WP_003240203.1 or WP_012019157.1.
- H2O + Two linked disacharide pentapeptide and tetrapeptide murein units (uncrosslinked, middle of chain) -> D-Alanine + Two linked disacharide tetrapeptide murein units (uncrosslinked, middle of chain) in the periplasm. Murein D,D-carboxypeptidase (murein5p4p) (periplasm) (EC 3.4.16.4), encoded by WP_003240203.1 or WP_012019157.1.
- Undecaprenyl-diphospho-N-acetylmuramoyl-(N-acetylglucosamine)-L-ala-D-glu-meso-2,6-diaminopimeloyl-D-ala-D-ala [cytosol] + Two linked disacharide pentapeptide murein units (uncrosslinked, middle of chain) [periplasm] -> H+ [cytosol] + Undecaprenyl diphosphate [cytosol] + Three linked disacharide pentapeptide murein units (uncrosslinked, middle of chain) [periplasm]. Murein polymerizing transglycosylase 2 (three linked units), encoded by WP_004373817.1 or WP_011920759.1 or WP_011920908.1 or WP_011921084.1 or (WP_011920759.1 and WP_011921043.1) or (WP_011920908.1 and WP_011921043.1) or (WP_011921043.1 and WP_011921084.1).
- Three linked disacharide pentapeptide murein units (uncrosslinked, middle of chain) -> 2 D-Alanine + Three disacharide linked murein units (pentapeptide crosslinked tetrapeptide (A2pm->D-ala) tetrapeptide corsslinked tetrapeptide (A2pm->D-ala)) (middle of chain) in the periplasm. Murein crosslinking transpeptidase 1A:(A2pm->D-ala) (periplasm), encoded by WP_003240197.1 or WP_003242973.1 or WP_011920759.1 or WP_011921084.1.
- H2O + Three disacharide linked murein units (pentapeptide crosslinked tetrapeptide (A2pm->D-ala) tetrapeptide corsslinked tetrapeptide (A2pm->D-ala)) (middle of chain) -> D-Alanine + Three disacharide linked murein units (tetrapeptide crosslinked tetrapeptide (A2pm->D-ala) & tetrapeptide corsslinked tetrapeptide (A2pm->D-ala)) (middle of chain) in the periplasm. Murein D,D-carboxypeptidase (murein5px4px4p) (periplasm) (EC 3.4.16.4), encoded by WP_003240203.1 or WP_012019157.1.

Subsystem: Murein Biosynthesis